# Cardiolipin Biosynthesis CL(16:1(9Z)/18:0/18:1(11Z)/18:3(9Z,12Z,15Z)) (SMP0084035, PW085053)

Organism: Caenorhabditis elegans
Category: Metabolic

## Summary
Cardiolipin (CL) is an important component of the inner mitochondrial membrane where it constitutes about 20% of the total lipid composition. It is essential for the optimal function of numerous enzymes that are involved in mitochondrial energy metabolism (Wikipedia). Cardiolipin biosynthesis occurs mainly in the mitochondria, but there also exists an alternative synthesis route for CDP-diacylglycerol that takes place in the endoplasmic reticulum. This second route may supplement this pathway. All membrane-localized enzymes are coloured dark green in the image. First, dihydroxyacetone phosphate (or glycerone phosphate) from glycolysis is used by the cytosolic enzyme glycerol-3-phosphate dehydrogenase [NAD(+)] to synthesize sn-glycerol 3-phosphate. Second, the mitochondrial outer membrane enzyme glycerol-3-phosphate acyltransferase esterifies an acyl-group to the sn-1 position of sn-glycerol 3-phosphate to form 1-acyl-sn-glycerol 3-phosphate (lysophosphatidic acid or LPA). Third, the enzyme 1-acyl-sn-glycerol-3-phosphate acyltransferase converts LPA into phosphatidic acid (PA or 1,2-diacyl-sn-glycerol 3-phosphate) by esterifying an acyl-group to the sn-2 position of the glycerol backbone. PA is then transferred to the inner mitochondrial membrane to continue cardiolipin synthesis. Fourth, magnesium-dependent phosphatidate cytidylyltransferase catalyzes the conversion of PA into CDP-diacylglycerol. Fifth, CDP-diacylglycerol--glycerol-3-phosphate 3-phosphatidyltransferase synthesizes phosphatidylglycerophosphate (PGP). Sixth, phosphatidylglycerophosphatase and protein-tyrosine phosphatase dephosphorylates PGP to form phosphatidylglycerol (PG). Last, cardiolipin synthase catalyzes the synthesis of cardiolipin by transferring a phosphatidyl group from a second CDP-diacylglycerol to PG.

## Reactions
1. NADH + Dihydroxyacetone phosphate + Hydrogen Ion => NAD + Glycerol 3-phosphate; catalyst: Glycerol-3-phosphate dehydrogenase [NAD(+)], cytoplasmic (gpdh-2)
2. Palmitoleyl-CoA + Glycerol 3-phosphate => Coenzyme A + LPA(16:1(9Z)/0:0); catalyst: Probable glycerol-3-phosphate acyltransferase, mitochondrial (acl-6)
3. Stearoyl-CoA + LPA(16:1(9Z)/0:0) => Coenzyme A + PA(16:1(9Z)/18:0); catalyst: Putative 1-acyl-sn-glycerol-3-phosphate acyltransferase acl-1 (acl-1)
4. Transport: PA(16:1(9Z)/18:0) [Mitochondrial Outer Membrane] => PA(16:1(9Z)/18:0) [Mitochondrial Inner Membrane]
5. PA(16:1(9Z)/18:0) + Cytidine triphosphate => Pyrophosphate + CDP-DG(16:1(9Z)/18:0); catalyst: Phosphatidate cytidylyltransferase (cdgs-1); EC 2.7.7.41
6. CDP-DG(16:1(9Z)/18:0) + Glycerol 3-phosphate => PGP(16:1(9Z)/18:0) + Cytidine monophosphate; catalyst: CDP-diacylglycerol--glycerol-3-phosphate 3-phosphatidyltransferase (pgs-1); EC 2.7.8.5
7. PGP(16:1(9Z)/18:0) + Water => PG(16:1(9Z)/18:0) + Phosphate; catalyst: Uncharacterized protein (F13D11.3)
8. PG(16:1(9Z)/18:0) + CDP-DG(18:1(11Z)/18:3(9Z,12Z,15Z)) => Cytidine monophosphate + CL(16:1(9Z)/18:0/18:1(11Z)/18:3(9Z,12Z,15Z)); catalyst: Probable cardiolipin synthase (CMP-forming) (crls-1)

## Linked pathways
Glycolysis via Dihydroxyacetone phosphate

## Proteins
Probable glycerol-3-phosphate dehydrogenase 2 (gpdh-2, P34517); Probable cardiolipin synthase (CMP-forming) (crls-1, O01916); Uncharacterized protein (F13D11.3, Q19388); CDP-diacylglycerol--glycerol-3-phosphate 3-phosphatidyltransferase (pgs-1, Q9BL79); Phosphatidate cytidylyltransferase (cdgs-1, P53439); Putative 1-acyl-sn-glycerol-3-phosphate acyltransferase acl-1 (acl-1, Q93841); Probable glycerol-3-phosphate acyltransferase, mitochondrial (acl-6, Q22949)

## Metabolites
CDP-DG(16:1(9Z)/18:0); CDP-DG(18:1(11Z)/18:3(9Z,12Z,15Z)); CL(16:1(9Z)/18:0/18:1(11Z)/18:3(9Z,12Z,15Z)); Coenzyme A; Cytidine monophosphate; Cytidine triphosphate; Dihydroxyacetone phosphate; Glycerol 3-phosphate; Hydrogen Ion; LPA(16:1(9Z)/0:0); NAD; NADH; PA(16:1(9Z)/18:0); PG(16:1(9Z)/18:0); PGP(16:1(9Z)/18:0); Palmitoleyl-CoA; Phosphate; Pyrophosphate; Stearoyl-CoA; Water